Azotobacter vinelandii CA (jmcamza/biotech-strains-gems): Glycerophospholipid metabolism
Organism: Azotobacter vinelandii CA
145 reactions and 27 genes.
The model file names no subsystems; reactions are grouped by the subsystem or pathway that their identifiers have in BiGG, VMH, KEGG or MetaCyc, so a group may be only a fragment of its pathway.

1. Acyl-(acyl carrier protein):phosphate acyltransferase (C12:0)
   Dodecanoyl-ACP (n-C12:0ACP) + H+ + Phosphate → Acyl carrier protein + Dodecanoly-phosphate (n-C12:0)  (cytosol)
   Genes: acpP and plsX

2. Acyl-phosphate:glycerol-3-phosphate acyltransferase (C12:0)
   Dodecanoly-phosphate (n-C12:0) + Glycerol 3-phosphate → 1-dodecanoyl-sn-glycerol 3-phosphate + H+ + Phosphate  (cytosol)
   Genes: plsY

3. 1-tetradecanoyl-sn-glycerol 3-phosphate O-acyltransferase (n-C12:0), EC 2.3.1.51
   1-dodecanoyl-sn-glycerol 3-phosphate + Dodecanoyl-ACP (n-C12:0ACP) → Acyl carrier protein + 1,2-didodecanoyl-sn-glycerol 3-phosphate  (cytosol)
   Genes: WP_012698704.1 or ACZ5DL_RS05875

4. CDP-diacylglycerol synthetase (n-C12:0), EC 2.7.7.41
   CTP + H+ + 1,2-didodecanoyl-sn-glycerol 3-phosphate → CDP-1,2-didodecanoylglycerol + Diphosphate  (cytosol)
   Genes: ACZ5DL_RS20780 or ACZ5DL_RS05330

5. Phosphatidylglycerol synthase (n-C12:0), EC 2.7.8.5
   CDP-1,2-didodecanoylglycerol + Glycerol 3-phosphate → CMP + H+ + Phosphatidylglycerophosphate (didodecanoyl, n-C12:0)  (cytosol)
   Genes: pgsA or ACZ5DL_RS06320

6. Phosphatidylglycerol phosphate phosphatase (n-C14:0), EC 3.1.3.27
   H2O + Phosphatidylglycerophosphate (didodecanoyl, n-C12:0) → Phosphatidylglycerol (didodecanoyl, n-C12:0) + Phosphate  (cytosol)
   Genes: ACZ5DL_RS20415

7. Phosphatidylserine syntase (n-C12:0), EC 2.7.8.8
   CDP-1,2-didodecanoylglycerol + L-Serine → CMP + H+ + Phosphatidylserine (didodecanoyl, n-C12:0)  (cytosol)
   Genes: pssA

8. Phosphatidylserine decarboxylase (n-C12:0), EC 4.1.1.65
   H+ + Phosphatidylserine (didodecanoyl, n-C12:0) → CO2 + Phosphatidylethanolamine (didodecanoyl, n-C12:0)  (cytosol)
   Genes: asd

9. Phosphatidate phosphatase (n-C12:0)
   H2O + 1,2-didodecanoyl-sn-glycerol 3-phosphate → 1,2-Diacyl-sn-glycerol (didodecanoyl, n-C12:0) + Phosphate  (cytosol)

10. Diacylglycerol kinase (n-C12:0)
   1,2-Diacyl-sn-glycerol (didodecanoyl, n-C12:0) + ATP → ADP + H+ + 1,2-didodecanoyl-sn-glycerol 3-phosphate  (cytosol)
   Genes: yegS or ACZ5DL_RS14340

11. Acylphosphatase (C12:0)
   Dodecanoly-phosphate (n-C12:0) + H2O → Dodecanoate (n-C12:0) + 2 H+ + Phosphate  (cytosol)
   Genes: ACZ5DL_RS06360

12. 2-acyl-glycerophospho-ethanolamine acyltransferase (n-C12:0)
   2-Acyl-sn-glycero-3-phosphoethanolamine (n-C12:0) + ATP + Dodecanoate (n-C12:0) → AMP + Phosphatidylethanolamine (didodecanoyl, n-C12:0) + Diphosphate  (cytosol)
   Genes: ACZ5DL_RS22960 or aas or ACZ5DL_RS14935

13. 2-acyl-glycerophospho-glycerol acyltransferase (n-C12:0)
   2-Acyl-sn-glycero-3-phosphoglycerol (n-C12:0) + ATP + Dodecanoate (n-C12:0) → AMP + Phosphatidylglycerol (didodecanoyl, n-C12:0) + Diphosphate  (cytosol)
   Genes: ACZ5DL_RS22960 or aas or ACZ5DL_RS14935

14. Acyl-(acyl carrier protein):phosphate acyltransferase (C14:0)
   H+ + Myristoyl-ACP (n-C14:0ACP) + Phosphate → Acyl carrier protein + Tetradecanoyl-phosphate (n-C14:0)  (cytosol)
   Genes: acpP and plsX

15. Acyl-phosphate:glycerol-3-phosphate acyltransferase (C14:0)
   Glycerol 3-phosphate + Tetradecanoyl-phosphate (n-C14:0) → 1-tetradecanoyl-sn-glycerol 3-phosphate + H+ + Phosphate  (cytosol)
   Genes: plsY

16. 1-tetradecanoyl-sn-glycerol 3-phosphate O-acyltransferase (n-C14:0), EC 2.3.1.51
   1-tetradecanoyl-sn-glycerol 3-phosphate + Myristoyl-ACP (n-C14:0ACP) → Acyl carrier protein + 1,2-ditetradecanoyl-sn-glycerol 3-phosphate  (cytosol)
   Genes: WP_012698704.1 or ACZ5DL_RS05875

17. CDP-diacylglycerol synthetase (n-C14:0), EC 2.7.7.41
   CTP + H+ + 1,2-ditetradecanoyl-sn-glycerol 3-phosphate → CDP-1,2-ditetradecanoylglycerol + Diphosphate  (cytosol)
   Genes: ACZ5DL_RS20780

18. Phosphatidylglycerol synthase (n-C14:0)
   CDP-1,2-ditetradecanoylglycerol + Glycerol 3-phosphate → CMP + H+ + Phosphatidylglycerophosphate (ditetradecanoyl, n-C14:0)  (cytosol)
   Genes: ACZ5DL_RS06320

19. Phosphatidate phosphatase (n-C14:0)
   H2O + 1,2-ditetradecanoyl-sn-glycerol 3-phosphate → 1,2-Diacyl-sn-glycerol (ditetradecanoyl, n-C14:0) + Phosphate  (cytosol)

20. Diacylglycerol kinase (n-C14:0)
   1,2-Diacyl-sn-glycerol (ditetradecanoyl, n-C14:0) + ATP → ADP + H+ + 1,2-ditetradecanoyl-sn-glycerol 3-phosphate  (cytosol)
   Genes: yegS or ACZ5DL_RS14340

21. Acylphosphatase (C14:0)
   H2O + Tetradecanoyl-phosphate (n-C14:0) → 2 H+ + Phosphate + Tetradecanoate (n-C14:0)  (cytosol)
   Genes: ACZ5DL_RS06360

22. 2-acyl-glycerophospho-ethanolamine acyltransferase (n-C14:0)
   2-Acyl-sn-glycero-3-phosphoethanolamine (n-C14:0) + ATP + Tetradecanoate (n-C14:0) → AMP + Phosphatidylethanolamine (ditetradecanoyl, n-C14:0) + Diphosphate  (cytosol)
   Genes: ACZ5DL_RS22960 or aas or ACZ5DL_RS14935

23. 2-acyl-glycerophospho-glycerol acyltransferase (n-C14:0)
   2-Acyl-sn-glycero-3-phosphoglycerol (n-C14:0) + ATP + Tetradecanoate (n-C14:0) → AMP + Phosphatidylglycerol (ditetradecanoyl, n-C14:0) + Diphosphate  (cytosol)
   Genes: ACZ5DL_RS22960 or aas or ACZ5DL_RS14935

24. Acyl-(acyl carrier protein):phosphate acyltransferase (C14:1)
   H+ + Phosphate + Cis-tetradec-7-enoyl-[acyl-carrier protein] (n-C14:1) → Acyl carrier protein + Tetradecanoyl-phosphate (n-C14:1)  (cytosol)
   Genes: acpP and plsX

25. Acyl-phosphate:glycerol-3-phosphate acyltransferase (C14:1)
   Glycerol 3-phosphate + Tetradecanoyl-phosphate (n-C14:1) → 1-tetradec-7-enoyl-sn-glycerol 3-phosphate + H+ + Phosphate  (cytosol)
   Genes: plsY

26. 1-tetradec-7-enoyl-sn-glycerol 3-phosphate O-acyltransferase (n-C14:1), EC 2.3.1.51
   1-tetradec-7-enoyl-sn-glycerol 3-phosphate + Cis-tetradec-7-enoyl-[acyl-carrier protein] (n-C14:1) → Acyl carrier protein + 1,2-ditetradec-7-enoyl-sn-glycerol 3-phosphate  (cytosol)
   Genes: WP_012698704.1

27. CDP-diacylglycerol synthetase (n-C14:1), EC 2.7.7.41
   CTP + H+ + 1,2-ditetradec-7-enoyl-sn-glycerol 3-phosphate → CDP-1,2-ditetradec-7-enoylglycerol + Diphosphate  (cytosol)
   Genes: ACZ5DL_RS20780

28. Phosphatidylglycerol synthase (n-C14:1)
   CDP-1,2-ditetradec-7-enoylglycerol + Glycerol 3-phosphate → CMP + H+ + Phosphatidylglycerophosphate (ditetradec-7-enoyl, n-C14:1)  (cytosol)
   Genes: ACZ5DL_RS06320

29. Phosphatidate phosphatase (n-C14:1)
   H2O + 1,2-ditetradec-7-enoyl-sn-glycerol 3-phosphate → 1,2-Diacyl-sn-glycerol (ditetradec-7-enoyl, n-C14:1) + Phosphate  (cytosol)

30. Diacylglycerol kinase (n-C14:1)
   1,2-Diacyl-sn-glycerol (ditetradec-7-enoyl, n-C14:1) + ATP → ADP + H+ + 1,2-ditetradec-7-enoyl-sn-glycerol 3-phosphate  (cytosol)
   Genes: yegS or ACZ5DL_RS14340

31. Acylphosphatase (C14:1)
   H2O + Tetradecanoyl-phosphate (n-C14:1) → 2 H+ + Phosphate + Tetradecenoate (n-C14:1)  (cytosol)
   Genes: ACZ5DL_RS06360

32. 2-acyl-glycerophospho-ethanolamine acyltransferase (n-C14:1)
   2-Acyl-sn-glycero-3-phosphoethanolamine (n-C14:1) + ATP + Tetradecenoate (n-C14:1) → AMP + Phosphatidylethanolamine (ditetradec-7-enoyl, n-C14:1) + Diphosphate  (cytosol)
   Genes: ACZ5DL_RS22960 or aas or ACZ5DL_RS14935

33. 2-acyl-glycerophospho-glycerol acyltransferase (n-C14:1)
   2-Acyl-sn-glycero-3-phosphoglycerol (n-C14:1) + ATP + Tetradecenoate (n-C14:1) → AMP + Phosphatidylglycerol (ditetradec-7-enoyl, n-C14:1) + Diphosphate  (cytosol)
   Genes: ACZ5DL_RS22960 or aas or ACZ5DL_RS14935

34. Acyl-(acyl carrier protein):phosphate acyltransferase (C16:0)
   H+ + Palmitoyl-ACP (n-C16:0ACP) + Phosphate → Acyl carrier protein + Hexadecanoyl-phosphate (n-C16:0)  (cytosol)
   Genes: acpP and plsX

35. Acyl-phosphate:glycerol-3-phosphate acyltransferase (C16:0)
   Glycerol 3-phosphate + Hexadecanoyl-phosphate (n-C16:0) → 1-hexadecanoyl-sn-glycerol 3-phosphate + H+ + Phosphate  (cytosol)
   Genes: plsY

36. 1-hexadecanoyl-sn-glycerol 3-phosphate O-acyltransferase (n-C16:0), EC 2.3.1.51
   1-hexadecanoyl-sn-glycerol 3-phosphate + Palmitoyl-ACP (n-C16:0ACP) → Acyl carrier protein + 1,2-dihexadecanoyl-sn-glycerol 3-phosphate  (cytosol)
   Genes: WP_012698704.1 or ACZ5DL_RS05875

37. CDP-diacylglycerol synthetase (n-C16:0), EC 2.7.7.41
   CTP + H+ + 1,2-dihexadecanoyl-sn-glycerol 3-phosphate → CDP-1,2-dihexadecanoylglycerol + Diphosphate  (cytosol)
   Genes: ACZ5DL_RS20780 or ACZ5DL_RS05330

38. Phosphatidylglycerol synthase (n-C16:0), EC 2.7.8.5
   CDP-1,2-dihexadecanoylglycerol + Glycerol 3-phosphate → CMP + H+ + Phosphatidylglycerophosphate (dihexadecanoyl, n-C16:0)  (cytosol)
   Genes: pgsA or ACZ5DL_RS06320

39. Phosphatidylglycerol phosphate phosphatase (n-C16:0), EC 3.1.3.27
   H2O + Phosphatidylglycerophosphate (dihexadecanoyl, n-C16:0) → Phosphatidylglycerol (dihexadecanoyl, n-C16:0) + Phosphate  (cytosol)
   Genes: ACZ5DL_RS20415

40. Phosphatidylserine syntase (n-C16:0), EC 2.7.8.8
   CDP-1,2-dihexadecanoylglycerol + L-Serine → CMP + H+ + Phosphatidylserine (dihexadecanoyl, n-C16:0)  (cytosol)
   Genes: pssA

41. Phosphatidylserine decarboxylase (n-C16:0), EC 4.1.1.65
   H+ + Phosphatidylserine (dihexadecanoyl, n-C16:0) → CO2 + Phosphatidylethanolamine (dihexadecanoyl, n-C16:0)  (cytosol)
   Genes: asd

42. Phosphatidate phosphatase (n-C16:0), EC 3.1.3.4
   H2O + 1,2-dihexadecanoyl-sn-glycerol 3-phosphate → 1,2-Diacyl-sn-glycerol (dihexadecanoyl, n-C16:0) + Phosphate  (cytosol)

43. Diacylglycerol kinase (n-C16:0), EC 2.7.1.107
   1,2-Diacyl-sn-glycerol (dihexadecanoyl, n-C16:0) + ATP → ADP + H+ + 1,2-dihexadecanoyl-sn-glycerol 3-phosphate  (cytosol)
   Genes: yegS or ACZ5DL_RS14340

44. Acylphosphatase (C16:0)
   H2O + Hexadecanoyl-phosphate (n-C16:0) → 2 H+ + Hexadecanoate (n-C16:0) + Phosphate  (cytosol)
   Genes: ACZ5DL_RS06360

45. 2-acyl-glycerophospho-ethanolamine acyltransferase (n-C16:0), EC 2.3.1.40
   2-Acyl-sn-glycero-3-phosphoethanolamine (n-C16:0) + ATP + Hexadecanoate (n-C16:0) → AMP + Phosphatidylethanolamine (dihexadecanoyl, n-C16:0) + Diphosphate  (cytosol)
   Genes: ACZ5DL_RS22960 or aas or ACZ5DL_RS14935

46. 2-acyl-glycerophospho-glycerol acyltransferase (n-C16:0)
   2-Acyl-sn-glycero-3-phosphoglycerol (n-C16:0) + ATP + Hexadecanoate (n-C16:0) → AMP + Phosphatidylglycerol (dihexadecanoyl, n-C16:0) + Diphosphate  (cytosol)
   Genes: ACZ5DL_RS22960 or aas or ACZ5DL_RS14935

47. Acyl-(acyl carrier protein):phosphate acyltransferase (C16:1)
   H+ + Cis-hexadec-9-enoyl-[acyl-carrier protein] (n-C16:1) + Phosphate → Acyl carrier protein + Hexadecanoyl-phosphate (n-C16:1)  (cytosol)
   Genes: acpP and plsX

48. Acyl-phosphate:glycerol-3-phosphate acyltransferase (C16:1)
   Glycerol 3-phosphate + Hexadecanoyl-phosphate (n-C16:1) → 1-hexadec-9-enoyl-sn-glycerol 3-phosphate + H+ + Phosphate  (cytosol)
   Genes: plsY

49. 1-hexadec-7-enoyl-sn-glycerol 3-phosphate O-acyltransferase (n-C16:1), EC 2.3.1.51
   1-hexadec-9-enoyl-sn-glycerol 3-phosphate + Cis-hexadec-9-enoyl-[acyl-carrier protein] (n-C16:1) → Acyl carrier protein + 1,2-dihexadec-9-enoyl-sn-glycerol 3-phosphate  (cytosol)
   Genes: WP_012698704.1 or ACZ5DL_RS05875

50. CDP-diacylglycerol synthetase (n-C16:1), EC 2.7.7.41
   CTP + H+ + 1,2-dihexadec-9-enoyl-sn-glycerol 3-phosphate → CDP-1,2-dihexadec-9-enoylglycerol + Diphosphate  (cytosol)
   Genes: ACZ5DL_RS20780 or ACZ5DL_RS05330

51. Phosphatidylglycerol synthase (n-C16:1), EC 2.7.8.5
   CDP-1,2-dihexadec-9-enoylglycerol + Glycerol 3-phosphate → CMP + H+ + Phosphatidylglycerophosphate (dihexadec-9-enoyl, n-C16:1)  (cytosol)
   Genes: pgsA or ACZ5DL_RS06320

52. Phosphatidylglycerol phosphate phosphatase (n-C16:1), EC 3.1.3.27
   H2O + Phosphatidylglycerophosphate (dihexadec-9-enoyl, n-C16:1) → Phosphatidylglycerol (dihexadec-9-enoyl, n-C16:1) + Phosphate  (cytosol)
   Genes: ACZ5DL_RS20415

53. Phosphatidylserine syntase (n-C16:1), EC 2.7.8.8
   CDP-1,2-dihexadec-9-enoylglycerol + L-Serine → CMP + H+ + Phosphatidylserine (dihexadec-9-enoyl, n-C16:1)  (cytosol)
   Genes: pssA

54. Phosphatidylserine decarboxylase (n-C16:1), EC 4.1.1.65
   H+ + Phosphatidylserine (dihexadec-9-enoyl, n-C16:1) → CO2 + Phosphatidylethanolamine (dihexadec-9enoyl, n-C16:1)  (cytosol)
   Genes: asd

55. Acylphosphatase (C16:1)
   H2O + Hexadecanoyl-phosphate (n-C16:1) → 2 H+ + Hexadecenoate (n-C16:1) + Phosphate  (cytosol)
   Genes: ACZ5DL_RS06360

56. 2-acyl-glycerophospho-ethanolamine acyltransferase (n-C16:1)
   2-Acyl-sn-glycero-3-phosphoethanolamine (n-C16:1) + ATP + Hexadecenoate (n-C16:1) → AMP + Phosphatidylethanolamine (dihexadec-9enoyl, n-C16:1) + Diphosphate  (cytosol)
   Genes: ACZ5DL_RS22960 or aas or ACZ5DL_RS14935

57. 2-acyl-glycerophospho-glycerol acyltransferase (n-C16:1)
   2-Acyl-sn-glycero-3-phosphoglycerol (n-C16:1) + ATP + Hexadecenoate (n-C16:1) → AMP + Phosphatidylglycerol (dihexadec-9-enoyl, n-C16:1) + Diphosphate  (cytosol)
   Genes: ACZ5DL_RS22960 or aas or ACZ5DL_RS14935

58. Acyl-(acyl carrier protein):phosphate acyltransferase (C18:0)
   H+ + Octadecanoyl-ACP (n-C18:0ACP) + Phosphate → Acyl carrier protein + Octadecanoyl-phosphate (n-C18:0)  (cytosol)
   Genes: acpP and plsX

59. Acyl-phosphate:glycerol-3-phosphate acyltransferase (C18:0)
   Glycerol 3-phosphate + Octadecanoyl-phosphate (n-C18:0) → 1-octadecanoyl-sn-glycerol 3-phosphate + H+ + Phosphate  (cytosol)
   Genes: plsY

60. 1-octadecanoyl-sn-glycerol 3-phosphate O-acyltransferase (n-C18:0), EC 2.3.1.51
   1-octadecanoyl-sn-glycerol 3-phosphate + Octadecanoyl-ACP (n-C18:0ACP) → Acyl carrier protein + 1,2-dioctadecanoyl-sn-glycerol 3-phosphate  (cytosol)
   Genes: WP_012698704.1 or ACZ5DL_RS05875

61. CDP-diacylglycerol synthetase (n-C18:0), EC 2.7.7.41
   CTP + H+ + 1,2-dioctadecanoyl-sn-glycerol 3-phosphate → CDP-1,2-dioctadecanoylglycerol + Diphosphate  (cytosol)
   Genes: ACZ5DL_RS20780 or ACZ5DL_RS05330

62. Phosphatidylglycerol synthase (n-C18:0), EC 2.7.8.5
   CDP-1,2-dioctadecanoylglycerol + Glycerol 3-phosphate → CMP + H+ + Phosphatidylglycerophosphate (dioctadecanoyl, n-C18:0)  (cytosol)
   Genes: pgsA or ACZ5DL_RS06320

63. Phosphatidylglycerol phosphate phosphatase (n-C18:0), EC 3.1.3.27
   H2O + Phosphatidylglycerophosphate (dioctadecanoyl, n-C18:0) → Phosphatidylglycerol (dioctadecanoyl, n-C18:0) + Phosphate  (cytosol)
   Genes: ACZ5DL_RS20415

64. Phosphatidylserine syntase (n-C18:0), EC 2.7.8.8
   CDP-1,2-dioctadecanoylglycerol + L-Serine → CMP + H+ + Phosphatidylserine (dioctadecanoyl, n-C18:0)  (cytosol)
   Genes: pssA

65. Phosphatidylserine decarboxylase (n-C18:0), EC 4.1.1.65
   H+ + Phosphatidylserine (dioctadecanoyl, n-C18:0) → CO2 + Phosphatidylethanolamine (dioctadecanoyl, n-C18:0)  (cytosol)
   Genes: asd

66. Phosphatidate phosphatase (n-C18:0)
   H2O + 1,2-dioctadecanoyl-sn-glycerol 3-phosphate → 1,2-Diacyl-sn-glycerol (dioctadecanoyl, n-C18:0) + Phosphate  (cytosol)

67. Diacylglycerol kinase (n-C18:0)
   1,2-Diacyl-sn-glycerol (dioctadecanoyl, n-C18:0) + ATP → ADP + H+ + 1,2-dioctadecanoyl-sn-glycerol 3-phosphate  (cytosol)
   Genes: yegS or ACZ5DL_RS14340

68. Acylphosphatase (C18:0)
   H2O + Octadecanoyl-phosphate (n-C18:0) → 2 H+ + Octadecanoate (n-C18:0) + Phosphate  (cytosol)
   Genes: ACZ5DL_RS06360

69. 2-acyl-glycerophospho-ethanolamine acyltransferase (n-C18:0), EC 2.3.1.40
   2-Acyl-sn-glycero-3-phosphoethanolamine (n-C18:0) + ATP + Octadecanoate (n-C18:0) → AMP + Phosphatidylethanolamine (dioctadecanoyl, n-C18:0) + Diphosphate  (cytosol)
   Genes: ACZ5DL_RS22960 or aas or ACZ5DL_RS14935

70. 2-acyl-glycerophospho-glycerol acyltransferase (n-C18:0)
   2-Acyl-sn-glycero-3-phosphoglycerol (n-C18:0) + ATP + Octadecanoate (n-C18:0) → AMP + Phosphatidylglycerol (dioctadecanoyl, n-C18:0) + Diphosphate  (cytosol)
   Genes: ACZ5DL_RS22960 or aas or ACZ5DL_RS14935

71. Acyl-(acyl carrier protein):phosphate acyltransferase (C18:1)
   H+ + Cis-octadec-11-enoyl-[acyl-carrier protein] (n-C18:1) + Phosphate → Acyl carrier protein + Octadecanoyl-phosphate (n-C18:1)  (cytosol)
   Genes: acpP and plsX

72. Acyl-phosphate:glycerol-3-phosphate acyltransferase (C18:1)
   Glycerol 3-phosphate + Octadecanoyl-phosphate (n-C18:1) → 1-octadec-11-enoyl-sn-glycerol 3-phosphate + H+ + Phosphate  (cytosol)
   Genes: plsY

73. 1-octadec-7-enoyl-sn-glycerol 3-phosphate O-acyltransferase (n-C18:1), EC 2.3.1.51
   1-octadec-11-enoyl-sn-glycerol 3-phosphate + Cis-octadec-11-enoyl-[acyl-carrier protein] (n-C18:1) → Acyl carrier protein + 1,2-dioctadec-11-enoyl-sn-glycerol 3-phosphate  (cytosol)
   Genes: WP_012698704.1 or ACZ5DL_RS05875

74. CDP-diacylglycerol synthetase (n-C18:1), EC 2.7.7.41
   CTP + H+ + 1,2-dioctadec-11-enoyl-sn-glycerol 3-phosphate → CDP-1,2-dioctadec-11-enoylglycerol + Diphosphate  (cytosol)
   Genes: ACZ5DL_RS20780 or ACZ5DL_RS05330

75. Phosphatidylglycerol synthase (n-C18:1), EC 2.7.8.5
   CDP-1,2-dioctadec-11-enoylglycerol + Glycerol 3-phosphate → CMP + H+ + Phosphatidylglycerophosphate (dioctadec-11-enoyl, n-C18:1)  (cytosol)
   Genes: pgsA or ACZ5DL_RS06320

76. Phosphatidylglycerol phosphate phosphatase (n-C18:1), EC 3.1.3.27
   H2O + Phosphatidylglycerophosphate (dioctadec-11-enoyl, n-C18:1) → Phosphatidylglycerol (dioctadec-11-enoyl, n-C18:1) + Phosphate  (cytosol)
   Genes: ACZ5DL_RS20415

77. Phosphatidylserine syntase (n-C18:1), EC 2.7.8.8
   CDP-1,2-dioctadec-11-enoylglycerol + L-Serine → CMP + H+ + Phosphatidylserine (dioctadec-11-enoyl, n-C18:1)  (cytosol)
   Genes: pssA

78. Phosphatidylserine decarboxylase (n-C18:1), EC 4.1.1.65
   H+ + Phosphatidylserine (dioctadec-11-enoyl, n-C18:1) → CO2 + Phosphatidylethanolamine (dioctadec-11-enoyl, n-C18:1)  (cytosol)
   Genes: asd

79. Acylphosphatase (C18:1)
   H2O + Octadecanoyl-phosphate (n-C18:1) → 2 H+ + Octadecenoate (n-C18:1) + Phosphate  (cytosol)
   Genes: ACZ5DL_RS06360

80. 2-acyl-glycerophospho-ethanolamine acyltransferase (n-C18:1)
   2-Acyl-sn-glycero-3-phosphoethanolamine (n-C18:1) + ATP + Octadecenoate (n-C18:1) → AMP + Phosphatidylethanolamine (dioctadec-11-enoyl, n-C18:1) + Diphosphate  (cytosol)
   Genes: ACZ5DL_RS22960 or aas or ACZ5DL_RS14935

81. 2-acyl-glycerophospho-glycerol acyltransferase (n-C18:1)
   2-Acyl-sn-glycero-3-phosphoglycerol (n-C18:1) + ATP + Octadecenoate (n-C18:1) → AMP + Phosphatidylglycerol (dioctadec-11-enoyl, n-C18:1) + Diphosphate  (cytosol)
   Genes: ACZ5DL_RS22960 or aas or ACZ5DL_RS14935

82. Aldose reductase (acetol)
   Acetol + H+ + NADH → (R)-Propane-1,2-diol + NAD+  (cytosol)
   Genes: ACZ5DL_RS04840

83. Diacylglycerol kinase (n-C16:1)
   1,2-Diacyl-sn-glycerol (dihexadec-9-enoyl, n-C16:1) + ATP → ADP + H+ + 1,2-dihexadec-9-enoyl-sn-glycerol 3-phosphate  (cytosol)
   Genes: yegS or ACZ5DL_RS14340

84. Diacylglycerol kinase (n-C18:1)
   1,2-Diacyl-sn-glycerol (dioctadec-11-enoyl, n-C18:1) + ATP → ADP + H+ + 1,2-dioctadec-11-enoyl-sn-glycerol 3-phosphate  (cytosol)
   Genes: yegS or ACZ5DL_RS14340

85. Lysophospholipase L2 (2-acylglycerophosphoethanolamine, n-C12:0)
   2-Acyl-sn-glycero-3-phosphoethanolamine (n-C12:0) + H2O → Dodecanoate (n-C12:0) + Sn-Glycero-3-phosphoethanolamine + H+  (cytosol)

86. Glycerophosphodiester phosphodiesterase (Glycerophosphoethanolamine), EC 3.1.4.46
   Sn-Glycero-3-phosphoethanolamine + H2O → Ethanolamine + Glycerol 3-phosphate + H+  (cytosol)
   Genes: ACZ5DL_RS16800 or ACZ5DL_RS00935

87. Glycerol-3-phosphate acyltransferase (C16:0), EC 2.3.1.15
   Glycerol 3-phosphate + Palmitoyl-ACP (n-C16:0ACP) → 1-hexadecanoyl-sn-glycerol 3-phosphate + Acyl carrier protein  (cytosol)
   Genes: ACZ5DL_RS01715

88. Glycerol-3-phosphate acyltransferase (C16:1), EC 2.3.1.15
   Glycerol 3-phosphate + Cis-hexadec-9-enoyl-[acyl-carrier protein] (n-C16:1) → 1-hexadec-9-enoyl-sn-glycerol 3-phosphate + Acyl carrier protein  (cytosol)
   Genes: ACZ5DL_RS01715

89. Glycerol-3-phosphate acyltransferase (C18:0), EC 2.3.1.15
   Glycerol 3-phosphate + Octadecanoyl-ACP (n-C18:0ACP) → 1-octadecanoyl-sn-glycerol 3-phosphate + Acyl carrier protein  (cytosol)
   Genes: ACZ5DL_RS01715

90. Glycerol-3-phosphate acyltransferase (C18:1), EC 2.3.1.15
   Glycerol 3-phosphate + Cis-octadec-11-enoyl-[acyl-carrier protein] (n-C18:1) → 1-octadec-11-enoyl-sn-glycerol 3-phosphate + Acyl carrier protein  (cytosol)
   Genes: ACZ5DL_RS01715

91. Glycerol-3-phosphate dehydrogenase (NAD), EC 1.1.1.94
   Glycerol 3-phosphate + NAD+ ⇌ Dihydroxyacetone phosphate + H+ + NADH  (cytosol)
   Genes: WP_081434885.1

92. Phosphatidylglycerol phosphate phosphatase (periplasm, n-C14:0), EC 3.1.3.27
   H2O + Phosphatidylglycerophosphate (didodecanoyl, n-C12:0) → Phosphatidylglycerol (didodecanoyl, n-C12:0) + Phosphate  (periplasm)
   Genes: ACZ5DL_RS20415

93. Cardiolipin synthase (periplasmic, n-C12:0)
   2 Phosphatidylglycerol (didodecanoyl, n-C12:0) ⇌ Cardiolipin (tetradodecanoyl, n-C12:0) + Glycerol  (periplasm)
   Genes: cls or ACZ5DL_RS05900 or clsB

94. Cardiolipin hydrolase (periplasm, n-C12:0)
   Cardiolipin (tetradodecanoyl, n-C12:0) + H2O → H+ + 1,2-didodecanoyl-sn-glycerol 3-phosphate + Phosphatidylglycerol (didodecanoyl, n-C12:0)  (periplasm)

95. Phospholipase A2 (phosphatidate, n-C12:0) (periplasm), EC 3.1.1.4
   H2O + 1,2-didodecanoyl-sn-glycerol 3-phosphate → 1-dodecanoyl-sn-glycerol 3-phosphate + Dodecanoate (n-C12:0) + H+  (periplasm)

96. Lysophospholipase L1 (2-acylglycerophosphotidate, n-C12:0) (periplasm), EC 3.1.1.5
   1-dodecanoyl-sn-glycerol 3-phosphate + H2O → Dodecanoate (n-C12:0) + Glycerol 3-phosphate + H+  (periplasm)
   Genes: WP_012700893.1

97. Phospholipase A1 (phosphatidylglycerol, n-C12:0) (periplasm)
   H2O + Phosphatidylglycerol (didodecanoyl, n-C12:0) → 2-Acyl-sn-glycero-3-phosphoglycerol (n-C12:0) + Dodecanoate (n-C12:0) + H+  (periplasm)

98. Cardiolipin synthase (periplasmic, n-C14:0)
   2 Phosphatidylglycerol (ditetradecanoyl, n-C14:0) ⇌ Cardiolipin (tetratetradecanoyl, n-C14:0) + Glycerol  (periplasm)
   Genes: ACZ5DL_RS05900 or clsB

99. Cardiolipin hydrolase (periplasm, n-C14:0)
   Cardiolipin (tetratetradecanoyl, n-C14:0) + H2O → H+ + 1,2-ditetradecanoyl-sn-glycerol 3-phosphate + Phosphatidylglycerol (ditetradecanoyl, n-C14:0)  (periplasm)

100. Phospholipase A2 (phosphatidate, n-C14:0) (periplasm), EC 3.1.1.4
   H2O + 1,2-ditetradecanoyl-sn-glycerol 3-phosphate → 1-tetradecanoyl-sn-glycerol 3-phosphate + H+ + Tetradecanoate (n-C14:0)  (periplasm)

101. Lysophospholipase L1 (2-acylglycerophosphotidate, n-C14:0) (periplasm), EC 3.1.1.5
   1-tetradecanoyl-sn-glycerol 3-phosphate + H2O → Glycerol 3-phosphate + H+ + Tetradecanoate (n-C14:0)  (periplasm)
   Genes: WP_012700893.1

102. Phospholipase A1 (phosphatidylglycerol, n-C14:0) (periplasm)
   H2O + Phosphatidylglycerol (ditetradecanoyl, n-C14:0) → 2-Acyl-sn-glycero-3-phosphoglycerol (n-C14:0) + H+ + Tetradecanoate (n-C14:0)  (periplasm)

103. Cardiolipin synthase (periplasmic, n-C14:1)
   2 Phosphatidylglycerol (ditetradec-7-enoyl, n-C14:1) ⇌ Cardiolipin (tetratetradec-7-enoyl, n-C14:1) + Glycerol  (periplasm)
   Genes: ACZ5DL_RS05900 or clsB

104. Cardiolipin hydrolase (periplasm, n-C14:1)
   Cardiolipin (tetratetradec-7-enoyl, n-C14:1) + H2O → H+ + 1,2-ditetradec-7-enoyl-sn-glycerol 3-phosphate + Phosphatidylglycerol (ditetradec-7-enoyl, n-C14:1)  (periplasm)

105. Phospholipase A2 (phosphatidate, n-C14:1) (periplasm), EC 3.1.1.4
   H2O + 1,2-ditetradec-7-enoyl-sn-glycerol 3-phosphate → 1-tetradec-7-enoyl-sn-glycerol 3-phosphate + H+ + Tetradecenoate (n-C14:1)  (periplasm)

106. Lysophospholipase L1 (2-acylglycerophosphotidate, n-C14:1) (periplasm), EC 3.1.1.5
   1-tetradec-7-enoyl-sn-glycerol 3-phosphate + H2O → Glycerol 3-phosphate + H+ + Tetradecenoate (n-C14:1)  (periplasm)
   Genes: WP_012700893.1

107. Phospholipase A1 (phosphatidylglycerol, n-C14:1) (periplasm)
   H2O + Phosphatidylglycerol (ditetradec-7-enoyl, n-C14:1) → 2-Acyl-sn-glycero-3-phosphoglycerol (n-C14:1) + H+ + Tetradecenoate (n-C14:1)  (periplasm)

108. Cardiolipin synthase (periplasmic, n-C16:0)
   2 Phosphatidylglycerol (dihexadecanoyl, n-C16:0) ⇌ Cardiolipin (tetrahexadecanoyl, n-C16:0) + Glycerol  (periplasm)
   Genes: cls or ACZ5DL_RS05900 or clsB

109. Cardiolipin hydrolase (periplasm, n-C16:0)
   Cardiolipin (tetrahexadecanoyl, n-C16:0) + H2O → H+ + 1,2-dihexadecanoyl-sn-glycerol 3-phosphate + Phosphatidylglycerol (dihexadecanoyl, n-C16:0)  (periplasm)

110. Phospholipase A2 (phosphatidate, n-C16:0) (periplasm), EC 3.1.1.4
   H2O + 1,2-dihexadecanoyl-sn-glycerol 3-phosphate → 1-hexadecanoyl-sn-glycerol 3-phosphate + H+ + Hexadecanoate (n-C16:0)  (periplasm)

111. Lysophospholipase L1 (2-acylglycerophosphotidate, n-C16:0) (periplasm), EC 3.1.1.5
   1-hexadecanoyl-sn-glycerol 3-phosphate + H2O → Glycerol 3-phosphate + H+ + Hexadecanoate (n-C16:0)  (periplasm)
   Genes: WP_012700893.1

112. Phospholipase A1 (phosphatidylglycerol, n-C16:0) (periplasm)
   H2O + Phosphatidylglycerol (dihexadecanoyl, n-C16:0) → 2-Acyl-sn-glycero-3-phosphoglycerol (n-C16:0) + H+ + Hexadecanoate (n-C16:0)  (periplasm)

113. Phospholipase A2 (phosphatidylglycerol, n-C16:0) (periplasm)
   H2O + Phosphatidylglycerol (dihexadecanoyl, n-C16:0) → 1-Acyl-sn-glycero-3-phosphoglycerol (n-C16:0) + H+ + Hexadecanoate (n-C16:0)  (periplasm)

114. Lysophospholipase L1 (2-acylglycerophosphoglycerol, n-C16:0) (periplasm)
   1-Acyl-sn-glycero-3-phosphoglycerol (n-C16:0) + H2O → Glycerophosphoglycerol + H+ + Hexadecanoate (n-C16:0)  (periplasm)
   Genes: WP_012700893.1

115. Glycerophosphodiester phosphodiesterase (Glycerophosphoglycerol), EC 3.1.4.46
   Glycerophosphoglycerol + H2O → Glycerol + Glycerol 3-phosphate + H+  (periplasm)
   Genes: ACZ5DL_RS00935

116. Cardiolipin synthase (periplasmic, n-C16:1)
   2 Phosphatidylglycerol (dihexadec-9-enoyl, n-C16:1) ⇌ Cardiolipin (tetrahexadec-9-enoyl, n-C16:1) + Glycerol  (periplasm)
   Genes: cls or ACZ5DL_RS05900 or clsB

117. Cardiolipin hydrolase (periplasm, n-C16:1)
   Cardiolipin (tetrahexadec-9-enoyl, n-C16:1) + H2O → H+ + 1,2-dihexadec-9-enoyl-sn-glycerol 3-phosphate + Phosphatidylglycerol (dihexadec-9-enoyl, n-C16:1)  (periplasm)

118. Phosphatidate phosphatase (periplasmic, n-C16:1)
   H2O + 1,2-dihexadec-9-enoyl-sn-glycerol 3-phosphate → 1,2-Diacyl-sn-glycerol (dihexadec-9-enoyl, n-C16:1) + Phosphate  (periplasm)

119. Phospholipase A2 (phosphatidate, n-C16:1) (periplasm)
   H2O + 1,2-dihexadec-9-enoyl-sn-glycerol 3-phosphate → 1-hexadec-9-enoyl-sn-glycerol 3-phosphate + H+ + Hexadecenoate (n-C16:1)  (periplasm)

120. Lysophospholipase L1 (2-acylglycerophosphotidate, n-C16:1) (periplasm)
   1-hexadec-9-enoyl-sn-glycerol 3-phosphate + H2O → Glycerol 3-phosphate + H+ + Hexadecenoate (n-C16:1)  (periplasm)
   Genes: WP_012700893.1

121. Phospholipase A1 (phosphatidylglycerol, n-C16:1) (periplasm)
   H2O + Phosphatidylglycerol (dihexadec-9-enoyl, n-C16:1) → 2-Acyl-sn-glycero-3-phosphoglycerol (n-C16:1) + H+ + Hexadecenoate (n-C16:1)  (periplasm)

122. Cardiolipin synthase (periplasmic, n-C18:0)
   2 Phosphatidylglycerol (dioctadecanoyl, n-C18:0) ⇌ Cardiolipin (tetraoctadecanoyl, n-C18:0) + Glycerol  (periplasm)
   Genes: cls or ACZ5DL_RS05900 or clsB

123. Cardiolipin hydrolase (periplasm, n-C18:0)
   Cardiolipin (tetraoctadecanoyl, n-C18:0) + H2O → H+ + 1,2-dioctadecanoyl-sn-glycerol 3-phosphate + Phosphatidylglycerol (dioctadecanoyl, n-C18:0)  (periplasm)

124. Phospholipase A2 (phosphatidate, n-C18:0) (periplasm), EC 3.1.1.4
   H2O + 1,2-dioctadecanoyl-sn-glycerol 3-phosphate → 1-octadecanoyl-sn-glycerol 3-phosphate + H+ + Octadecanoate (n-C18:0)  (periplasm)

125. Lysophospholipase L1 (2-acylglycerophosphotidate, n-C18:0) (periplasm), EC 3.1.1.5
   1-octadecanoyl-sn-glycerol 3-phosphate + H2O → Glycerol 3-phosphate + H+ + Octadecanoate (n-C18:0)  (periplasm)
   Genes: WP_012700893.1

126. Phospholipase A1 (phosphatidylglycerol, n-C18:0) (periplasm)
   H2O + Phosphatidylglycerol (dioctadecanoyl, n-C18:0) → 2-Acyl-sn-glycero-3-phosphoglycerol (n-C18:0) + H+ + Octadecanoate (n-C18:0)  (periplasm)

127. Cardiolipin synthase (periplasmic, n-C18:1)
   2 Phosphatidylglycerol (dioctadec-11-enoyl, n-C18:1) ⇌ Cardiolipin (tetraoctadec-11-enoyl, n-C18:1) + Glycerol  (periplasm)
   Genes: cls or ACZ5DL_RS05900 or clsB

128. Cardiolipin hydrolase (periplasm, n-C18:1)
   Cardiolipin (tetraoctadec-11-enoyl, n-C18:1) + H2O → H+ + 1,2-dioctadec-11-enoyl-sn-glycerol 3-phosphate + Phosphatidylglycerol (dioctadec-11-enoyl, n-C18:1)  (periplasm)

129. Phospholipase A2 (phosphatidate, n-C18:1) (periplasm)
   H2O + 1,2-dioctadec-11-enoyl-sn-glycerol 3-phosphate → 1-octadec-11-enoyl-sn-glycerol 3-phosphate + H+ + Octadecenoate (n-C18:1)  (periplasm)

130. Lysophospholipase L1 (2-acylglycerophosphotidate, n-C18:1) (periplasm)
   1-octadec-11-enoyl-sn-glycerol 3-phosphate + H2O → Glycerol 3-phosphate + H+ + Octadecenoate (n-C18:1)  (periplasm)
   Genes: WP_012700893.1

131. Phospholipase A1 (phosphatidylglycerol, n-C18:1) (periplasm)
   H2O + Phosphatidylglycerol (dioctadec-11-enoyl, n-C18:1) → 2-Acyl-sn-glycero-3-phosphoglycerol (n-C18:1) + H+ + Octadecenoate (n-C18:1)  (periplasm)

132. Phosphatidylglycerol phosphate phosphatase (periplasm, n-C14:0)
   H2O + Phosphatidylglycerophosphate (ditetradecanoyl, n-C14:0) → Phosphatidylglycerol (ditetradecanoyl, n-C14:0) + Phosphate  (periplasm)

133. Phosphatidylglycerol phosphate phosphatase (periplasm, n-C14:1)
   H2O + Phosphatidylglycerophosphate (ditetradec-7-enoyl, n-C14:1) → Phosphatidylglycerol (ditetradec-7-enoyl, n-C14:1) + Phosphate  (periplasm)

134. Phosphatidylglycerol phosphate phosphatase (periplasm, n-C16:0), EC 3.1.3.27
   H2O + Phosphatidylglycerophosphate (dihexadecanoyl, n-C16:0) → Phosphatidylglycerol (dihexadecanoyl, n-C16:0) + Phosphate  (periplasm)
   Genes: ACZ5DL_RS20415

135. Phosphatidylglycerol phosphate phosphatase (periplasm, n-C16:1), EC 3.1.3.27
   H2O + Phosphatidylglycerophosphate (dihexadec-9-enoyl, n-C16:1) → Phosphatidylglycerol (dihexadec-9-enoyl, n-C16:1) + Phosphate  (periplasm)
   Genes: ACZ5DL_RS20415

136. Phosphatidylglycerol phosphate phosphatase (periplasm, n-C18:0), EC 3.1.3.27
   H2O + Phosphatidylglycerophosphate (dioctadecanoyl, n-C18:0) → Phosphatidylglycerol (dioctadecanoyl, n-C18:0) + Phosphate  (periplasm)
   Genes: ACZ5DL_RS20415

137. Phosphatidylglycerol phosphate phosphatase (periplasm, n-C18:1), EC 3.1.3.27
   H2O + Phosphatidylglycerophosphate (dioctadec-11-enoyl, n-C18:1) → Phosphatidylglycerol (dioctadec-11-enoyl, n-C18:1) + Phosphate  (periplasm)
   Genes: ACZ5DL_RS20415

138. Phospholipase A1 (phosphatidylethanolamine, n-C12:0) (periplasm)
   H2O + Phosphatidylethanolamine (didodecanoyl, n-C12:0) → 2-Acyl-sn-glycero-3-phosphoethanolamine (n-C12:0) + Dodecanoate (n-C12:0) + H+  (periplasm)

139. Phospholipase A1 (phosphatidylethanolamine, n-C14:0) (periplasm)
   H2O + Phosphatidylethanolamine (ditetradecanoyl, n-C14:0) → 2-Acyl-sn-glycero-3-phosphoethanolamine (n-C14:0) + H+ + Tetradecanoate (n-C14:0)  (periplasm)

140. Phospholipase A1 (phosphatidylethanolamine, n-C14:1) (periplasm)
   H2O + Phosphatidylethanolamine (ditetradec-7-enoyl, n-C14:1) → 2-Acyl-sn-glycero-3-phosphoethanolamine (n-C14:1) + H+ + Tetradecenoate (n-C14:1)  (periplasm)

141. Phospholipase A1 (phosphatidylethanolamine, n-C16:1) (periplasm)
   H2O + Phosphatidylethanolamine (dihexadec-9enoyl, n-C16:1) → 2-Acyl-sn-glycero-3-phosphoethanolamine (n-C16:1) + H+ + Hexadecenoate (n-C16:1)  (periplasm)

142. Phospholipase A1 (phosphatidylethanolamine, n-C18:1) (periplasm)
   H2O + Phosphatidylethanolamine (dioctadec-11-enoyl, n-C18:1) → 2-Acyl-sn-glycero-3-phosphoethanolamine (n-C18:1) + H+ + Octadecenoate (n-C18:1)  (periplasm)

143. Phospholipase A2 (phosphatidylethanolamine, n-C18:0) (periplasm)
   H2O + Phosphatidylethanolamine (dioctadecanoyl, n-C18:0) → 1-Acyl-sn-glycero-3-phosphoethanolamine (n-C18:0) + H+ + Octadecanoate (n-C18:0)  (periplasm)

144. Lysophospholipase L1 (2-acylglycerophosphoethanolamine, n-C18:0) (periplasm)
   1-Acyl-sn-glycero-3-phosphoethanolamine (n-C18:0) + H2O → Sn-Glycero-3-phosphoethanolamine + H+ + Octadecanoate (n-C18:0)  (periplasm)
   Genes: WP_012700893.1

145. Glycerophosphodiester phosphodiesterase (Glycerophosphoethanolamine), EC 3.1.4.46
   Sn-Glycero-3-phosphoethanolamine + H2O → Ethanolamine + Glycerol 3-phosphate + H+  (periplasm)
   Genes: ACZ5DL_RS00935

Genes: ACZ5DL_RS22960, aas, ACZ5DL_RS14935, acpP, plsX, WP_012698704.1, ACZ5DL_RS05875, ACZ5DL_RS04840, plsY, ACZ5DL_RS06360, cls, ACZ5DL_RS05900, clsB, yegS, ACZ5DL_RS14340, ACZ5DL_RS20780, ACZ5DL_RS05330, ACZ5DL_RS01715, WP_081434885.1, ACZ5DL_RS16800, ACZ5DL_RS00935, WP_012700893.1, ACZ5DL_RS20415, pgsA, ACZ5DL_RS06320, asd, pssA